One subsystem of Path2Models BMID000000142469, a genome-scale metabolic model of Chlamydia psittaci M56: 1 reaction and 1 gene.
The model assigns no subsystems; reactions are grouped by the KEGG pathway of their KEGG reaction, so a group may be only a fragment of its pathway. Arrows are two-way because the pipeline did not curate directions.

1. D-glyceraldehyde-3-phosphate aldose-ketose-isomerase, EC 5.3.1.1
   glycerone phosphate <=> D-glyceraldehyde 3-phosphate  (intracellular)
   Genes: B602_0340

Subsystem: Inositol phosphate metabolism